Pathway: Vancomycin resistance - Candidatus Nitrosopumilus sp. SW
KEGG pathway niw01502
Organism: Candidatus Nitrosopumilus sp. SW (Prokaryotes > Archaea > Nitrososphaerota > Nitrosopumilus)
Derived from the reference map by orthology, which does not show that the pathway is active here.
Class: Human Diseases > Drug resistance: antimicrobial

Genes
- Nisw_07340: M20/M25/M40 family metallo-hydrolase [K01921; EC 6.3.2.4]
- Nisw_04015: UDP-glucuronosyltransferase [K02563; EC 2.4.1.227]
